Geobacillus thermoglucosidasius genome-scale model (biosustain/p-thermo): genome-scale metabolic model of an organism or community that the file does not name
File g-thermo.asv in the GitHub repository biosustain/p-thermo.

The model has 906 reactions, 723 metabolites and 688 genes. Metabolites by compartment: cytosol 672, extracellular space 51.

Subsystems (reactions, genes):
- X: 620, 646
- Reactions with no subsystem: 83, 0
- Exchange and demand reactions: 49, 0
- Central Carbon Metabolism: 44, 99
- Fatty Acid Biosynthesis: 33, 1
- 00280: 29, 36
- Metabolic pathways: 21, 0
- 00290: 15, 14
- Biosynthesis of secondary metabolites: 7, 0
- Butanoate metabolism: 6, 0
- Thiamine metabolism: 5, 0
- Carbon metabolism: 5, 0
- Microbial metabolism in diverse environments: 5, 0
- Biosynthesis of antibiotics: 4, 0
- Citrate cycle (TCA cycle): 3, 0
- Glycerophospholipid metabolism: 3, 0
- Glyoxylate and dicarboxylate metabolism: 3, 0
- Biotin metabolism: 2, 0
- Carbon fixation pathways in prokaryotes: 2, 0
- Glycerolipid metabolism: 2, 0
- Lysine degradation: 2, 0
- C: 1, 1
- 00280, 00290: 1, 1
- 00030: 1, 1
- Pyrimidine metabolism: 1, 1
- 240: 1, 1
- 00010: 1, 1
- Butanoate Metabolism: 1, 1
- Arginine and proline metabolism: 1, 0
- Propanoate metabolism: 1, 0
- C5-Branched dibasic acid metabolism: 1, 0
- Phenylalanine metabolism: 1, 0
- Benzoxazinoid biosynthesis: 1, 0
- Phenylalanine, tyrosine and tryptophan biosynthesis: 1, 0
- Glutathione metabolism: 1, 0
- Pyruvate metabolism: 1, 0
- Tryptophan metabolism: 1, 0
- Aminobenzoate degradation: 1, 0
- Fatty acid degradation: 1, 0
- Fatty acid metabolism: 1, 0
- Benzoate degradation: 1, 0

Biomass reaction biomass: 104.997 Water + 0.029903 Ubiquinol + 0.029903 CoA + 0.368659 L-Leucine + 0.029903 Putrescine + 0.0825697 L-Histidine + 0.145952 GMP + 0.176688 L-Proline + 0.429718 L-Asparagine + 0.029903 FAD + 0.399079 L-Valine + 0.285153 L-Threonine + 0.153961 L-Phenylalanine + 0.029903 Succinyl-CoA + 0.029903 Fe2+ + 0.029903 Fe3+ + 0.113187 AMP + 0.0233336 dCMP + 105.027 ATP + 0.029903 Chorismate + 0.029903 Riboflavin + 0.029903 Acetyl-CoA + 0.10991 L-Glutamate + 0.029903 dAMP + 0.0233336 dGMP + 0.029903 dTMP + 0.289428 L-Isoleucine + 0.029903 NAD+ + 0.43256 Glycine + 0.54554 L-Alanine + 0.029903 NADH + 0.029903 Chloride + 0.336492 L-Lysine + 0.235472 L-Aspartate + 0.029903 Glutathione + 0.029903 NADPH + 0.079997 CMP + 0.194 L-Arginine + 0.683 L-Glutamine + 0.192183 L-Serine + 0.029903 NADP+ + 0.029903 Thiamine diphosphate + 0.0901562 L-Methionine + 0.108882 L-Tryptophan + 0.176105 L-Tyrosine + 0.114442 L-Cysteine + 0.0868053 UMP => 104.997 H+ + 104.997 ADP + 104.986 Orthophosphate + 1-(5'-Phosphoribosyl)-5-formamido-4-imidazolecarboxamide